Lactobacillus rhamnosus strain Lrh4 (Tjmoutinho/Lactobacillus): Phenylalanine, tyrosine and tryptophan biosynthesis
Organism: Lacticaseibacillus rhamnosus
6 reactions and 8 genes.
The model file names no subsystems; reactions are grouped by the subsystem or pathway that their identifiers have in BiGG, VMH, KEGG or MetaCyc, so a group may be only a fragment of its pathway.

reaction | equation | compartment | EC | gene rule | PMID
L-arogenate:2-oxoglutarate aminotransferase | Oxaloacetate + Pretyrosine ⇌ L-Aspartate + Prephenate | cytosol | 2.6.1.57, 2.6.1.78 | 47715_._155_._peg_._1246 or 47715_._155_._peg_._1682 or 47715_._155_._peg_._431 | -
N-(5-Phospho-D-ribosyl)anthranilate:pyrophosphate phosphoribosyl-transferase | Anthranilate + PRPP → PPi + H+ + N-5-phosphoribosyl-anthranilate | cytosol | 2.4.2.18 | 47715_._155_._peg_._1869 | -
N-(5-Phospho-beta-D-ribosyl)anthranilate ketol-isomerase | N-5-phosphoribosyl-anthranilate ⇌ 1-(2-carboxyphenylamino)-1-deoxyribulose 5-phosphate | cytosol | 5.3.1.24 | 47715_._155_._peg_._1871 | -
1-(2-Carboxyphenylamino)-1-deoxy-D-ribulose-5-phosphate carboxy-lyase(cyclizing) | H+ + 1-(2-carboxyphenylamino)-1-deoxyribulose 5-phosphate → H2O + CO2 + Indoleglycerol phosphate | cytosol | 4.1.1.48 | 47715_._155_._peg_._1870 | -
(1S,2R)-1-C-(indol-3-yl)glycerol 3-phosphate D-glyceraldehyde-3-phosphate-lyase | Indoleglycerol phosphate ⇌ Glyceraldehyde3-phosphate + indol | cytosol | 4.1.2.8, 4.2.1.20 | 47715_._155_._peg_._1872 and 47715_._155_._peg_._1873 | -
L-serine hydro-lyase (adding indole; L-tryptophan-forming) | L-Serine + indol → H2O + L-Tryptophan | cytosol | 4.2.1.122, 4.2.1.20 | 47715_._155_._peg_._1872 and 47715_._155_._peg_._1873 | -